Pathway: Carbon fixation in photosynthetic organisms - Dehalococcoides mccartyi GY50
KEGG pathway dmg00710
Organism: Dehalococcoides mccartyi GY50 (Prokaryotes > Bacteria > Chloroflexota > Dehalococcoides)
Projected from a reference pathway through KEGG orthologs, so not all of it need apply to this organism.
Class: Metabolism > Energy metabolism

[Reductive pentose phosphate cycle (Calvin cycle) (module M00165, partly present)]
1. CO2 + D-Ribulose 1,5-bisphosphate => 3-Phospho-D-glycerate. Reaction R00024. No gene is listed for this step.
2. 3-Phospho-D-glycerate => 3-Phospho-D-glyceroyl phosphate. ATP + 3-Phospho-D-glycerate <=> ADP + 3-Phospho-D-glyceroyl phosphate (R01512, EC 2.7.2.3). Catalysed by phosphoglycerate kinase: pgk (GY50_0631).
3. 3-Phospho-D-glyceroyl phosphate => D-Glyceraldehyde 3-phosphate. D-Glyceraldehyde 3-phosphate + Orthophosphate + NAD+ <=> 3-Phospho-D-glyceroyl phosphate + NADH + H+ (R01061, EC 1.2.1.12). Catalysed by glyceraldehyde 3-phosphate dehydrogenase (phosphorylating): gap (GY50_0518).
4. D-Glyceraldehyde 3-phosphate <=> Glycerone phosphate (R01015, EC 5.3.1.1). Catalysed by triosephosphate isomerase (TIM): tpiA (GY50_0629).
5. D-Glyceraldehyde 3-phosphate + Glycerone phosphate => D-Fructose 1,6-bisphosphate. Reaction R01068. No gene is listed for this step.
6. D-Fructose 1,6-bisphosphate => D-Fructose 6-phosphate. Reaction R00762. No gene is listed for this step.
7. D-Fructose 6-phosphate + D-Glyceraldehyde 3-phosphate <=> D-Erythrose 4-phosphate + D-Xylulose 5-phosphate (R01067, EC 2.2.1.1). Catalysed by transketolase: tkt (GY50_0569).
8. D-Erythrose 4-phosphate + Glycerone phosphate => Sedoheptulose 1,7-bisphosphate. Reaction R01829. No gene is listed for this step.
9. From the product of step 7: D-Erythrose 4-phosphate + D-Fructose 6-phosphate => Sedoheptulose 7-phosphate + D-Glyceraldehyde 3-phosphate. Sedoheptulose 7-phosphate + D-Glyceraldehyde 3-phosphate <=> D-Erythrose 4-phosphate + D-Fructose 6-phosphate (R08575, EC 2.2.1.2). Catalysed by transaldolase: tal (GY50_1246).
10. From the product of step 8: Sedoheptulose 1,7-bisphosphate => Sedoheptulose 7-phosphate. Reaction R01845. No gene is listed for this step.
11. Sedoheptulose 7-phosphate + D-Glyceraldehyde 3-phosphate <=> D-Ribose 5-phosphate + D-Xylulose 5-phosphate (R01641, EC 2.2.1.1). Catalysed by transketolase: tkt.
12. D-Ribose 5-phosphate <=> D-Ribulose 5-phosphate (R01056, EC 5.3.1.6). Catalysed by ribose 5-phosphate isomerase B: rpiB (GY50_0568).
13. From the product of step 11: D-Xylulose 5-phosphate => D-Ribulose 5-phosphate. D-Ribulose 5-phosphate <=> D-Xylulose 5-phosphate (R01529, EC 5.1.3.1). Catalysed by ribulose-phosphate 3-epimerase: rpe (GY50_0567).
14. D-Ribulose 5-phosphate => D-Ribulose 1,5-bisphosphate. Reaction R01523. No gene is listed for this step.

[Further reactions]
- Oxaloacetate => (S)-Malate. (S)-Malate + NAD+ <=> Oxaloacetate + NADH + H+ (R00342, EC 1.1.1.37). Catalysed by malate dehydrogenase: mdh (GY50_0376).
